Pathway: Tryptophan metabolism - Flavobacterium sp. CLA17
KEGG pathway flav00380
Organism: Flavobacterium sp. CLA17 (Prokaryotes > Bacteria > Bacteroidota > Flavobacterium)
Projected from a reference pathway through KEGG orthologs, so not all of it need apply to this organism.
Only part of this genome's gene assignments is listed here.
Class: Metabolism > Amino acid metabolism

[Reactions]
  3-Hydroxy-L-kynurenine => 3-Hydroxyanthranilate. 3-Hydroxy-L-kynurenine + H2O <=> 3-Hydroxyanthranilate + L-Alanine (R02668, EC 3.7.1.3). Catalysed by kynureninase: kynU (HAV12_003245).
  3-Hydroxyanthranilate => Cinnavalininate. 2 3-Hydroxyanthranilate + 4 Oxygen <=> Cinnavalininate + 2 Superoxide + 2 Hydrogen peroxide + 2 H+ (R02670, EC 1.11.1.21, 1.11.1.6). Catalysed by catalase: HAV12_010445, HAV12_013265; catalase-peroxidase: katG (HAV12_009890).
  Indole-3-acetaldehyde => Indole-3-acetate. Indole-3-acetaldehyde + NAD+ + H2O <=> Indole-3-acetate + NADH + H+ (R02678, EC 1.2.1.3). Catalysed by aldehyde dehydrogenase (NAD+): HAV12_007305, HAV12_012925.
  L-Formylkynurenine => Formylanthranilate. L-Formylkynurenine + H2O <=> Formylanthranilate + L-Alanine (R03936, EC 3.7.1.3). Catalysed by kynureninase: kynU.
  L-Kynurenine => Anthranilate. L-Kynurenine + H2O <=> Anthranilate + L-Alanine (R00987, EC 3.7.1.3). Catalysed by kynureninase: kynU.
  2-Oxoadipate => Glutaryl-CoA. 2-Oxoadipate + CoA + NAD+ <=> Glutaryl-CoA + CO2 + NADH + H+ (R01933, EC 1.2.1.-). Catalysed by dihydrolipoyl dehydrogenase: lpdA (HAV12_007435), lpdA (HAV12_018115); 2-oxoglutarate dehydrogenase E2 component (dihydrolipoamide succinyltransferase): HAV12_006075.
  Acetoacetyl-CoA => Acetyl-CoA. 2 Acetyl-CoA <=> CoA + Acetoacetyl-CoA (R00238, EC 2.3.1.9). Catalysed by acetyl-CoA C-acetyltransferase: HAV12_007675.
  5-Hydroxyindoleacetaldehyde => 5-Hydroxyindoleacetate. 5-Hydroxyindoleacetaldehyde + NAD+ + H2O <=> 5-Hydroxyindoleacetate + H+ + NADH (R04903, EC 1.2.1.3). Catalysed by aldehyde dehydrogenase (NAD+): HAV12_007305, HAV12_012925.
